1316409.3 (emmamglass/PATHGENN): Citrate cycle (TCA cycle)
Organism: Streptococcus sp. HSISB1
6 reactions and 5 genes.
The model file names no subsystems; reactions are grouped by the subsystem or pathway that their identifiers have in BiGG, VMH, KEGG or MetaCyc, so a group may be only a fragment of its pathway.
Identifiers like crs:FQB35_04300 are KEGG genes, often of other species, which seem to stand in for this genome's matching genes.

1. Complex_II, EC 1.3.5.1
   Succinate + Q ⇌ QH2 + Fumarate  (cytosol)
   Genes: crs:FQB35_04300 or bcir:C2I06_14410

2. Citrate Synthase, EC 2.3.3.1, 2.3.3.16, 2.3.3.3
   H2O + Acetyl-CoA + Oxaloacetate → CoA + H+ + Citrate  (cytosol)
   Genes: sif:Sinf_0581

3. Aconitate Hydratase, EC 4.2.1.3, 4.2.1.4
   Citrate ⇌ H2O + cis-Aconitate  (cytosol)
   Genes: sif:Sinf_0580

4. Aconitate Hydratase, Cytoplasmic, Putative / Citrate Hydro-Lyase/Aconitase, Putative, EC 4.2.1.3
   cis-Aconitate + H2O ⇌ Isocitrate  (cytosol)
   Genes: sif:Sinf_0580

5. Isocitrate:Nadp+ Oxidoreductase, EC 1.1.1.42
   Isocitrate + NADP ⇌ NADPH + H+ + Oxalosuccinate  (cytosol)
   Genes: sif:Sinf_0582

6. IDH (ambiguous), EC 1.1.1.42, 4.1.1.-
   Oxalosuccinate + H+ → CO2 + 2-Oxoglutarate  (cytosol)
   Genes: sif:Sinf_0582